Pathway: Bacterial secretion system - Corynebacterium sp. Z-1
KEGG pathway core03070
Organism: Corynebacterium sp. Z-1 (Prokaryotes > Bacteria > Actinomycetota > Corynebacterium)
Derived from the reference map by orthology, which does not show that the pathway is active here.
Only part of this genome's gene assignments is listed here.
Class: Environmental Information Processing > Membrane transport

Gram-negative bacteria secrete a wide range of proteins whose functions include biogenesis of organelles, such as pilli and flagella, nutrient acquisition, virulence, and efflux of drugs and other toxins. Six distinct secretion systems have been shown to mediate protein export through the inner and outer membranes of Gram-negative bacteria. These pathways are highly conserved throughout the Gram-negative bacterial species. In Gram-positive bacteria, secreted proteins are commonly translocated across the single membrane by the Sec pathway or the two-arginine (Tat) pathway.

Genes:
- secA (RIU96_05070): preprotein translocase subunit SecA [K03070; EC 7.4.2.8]
- secA2 (RIU96_08175): preprotein translocase subunit SecA [K03070; EC 7.4.2.8]
- secE (RIU96_03945): preprotein translocase subunit SecE [K03073]
- secF (RIU96_08940): preprotein translocase subunit SecF [K03074]
- secG (RIU96_08620): preprotein translocase subunit SecG [K03075]
- secY (RIU96_04265): preprotein translocase subunit SecY [K03076]
- ffh (RIU96_09710): signal recognition particle subunit SRP54 [K03106; EC 3.6.5.4]
- ftsY (RIU96_09725): fused signal recognition particle receptor [K03110]
- tatA (RIU96_08305): sec-independent protein translocase protein TatA [K03116]
- tatB (RIU96_06960): sec-independent protein translocase protein TatB [K03117]
- tatC (RIU96_08300): sec-independent protein translocase protein TatC [K03118]
- yajC (RIU96_08950): preprotein translocase subunit YajC [K03210]
- yidC (RIU96_01500): YidC/Oxa1 family membrane protein insertase [K03217]
- yidC (RIU96_02110): YidC/Oxa1 family membrane protein insertase [K03217]
